Cardiolipin Biosynthesis CL(i-12:0/21:0/a-25:0/a-25:0) (SMP0339071)

Organism: Mus musculus
Category: Metabolite Pathway / Metabolic

Description:
Cardiolipin (CL) is an important component of the inner mitochondrial membrane where it constitutes about 20% of the total lipid composition. It is essential for the optimal function of numerous enzymes that are involved in mitochondrial energy metabolism (Wikipedia). Cardiolipin biosynthesis occurs mainly in the mitochondria, but there also exists an alternative synthesis route for CDP-diacylglycerol that takes place in the endoplasmic reticulum. This second route may supplement this pathway. All membrane-localized enzymes are coloured dark green in the image. First, dihydroxyacetone phosphate (or glycerone phosphate) from glycolysis is used by the cytosolic enzyme glycerol-3-phosphate dehydrogenase [NAD(+)] to synthesize sn-glycerol 3-phosphate. Second, the mitochondrial outer membrane enzyme glycerol-3-phosphate acyltransferase esterifies an acyl-group to the sn-1 position of sn-glycerol 3-phosphate to form 1-acyl-sn-glycerol 3-phosphate (lysophosphatidic acid or LPA). Third, the enzyme 1-acyl-sn-glycerol-3-phosphate acyltransferase converts LPA into phosphatidic acid (PA or 1,2-diacyl-sn-glycerol 3-phosphate) by esterifying an acyl-group to the sn-2 position of the glycerol backbone. PA is then transferred to the inner mitochondrial membrane to continue cardiolipin synthesis. Fourth, magnesium-dependent phosphatidate cytidylyltransferase catalyzes the conversion of PA into CDP-diacylglycerol. Fifth, CDP-diacylglycerol--glycerol-3-phosphate 3-phosphatidyltransferase synthesizes phosphatidylglycerophosphate (PGP). Sixth, phosphatidylglycerophosphatase and protein-tyrosine phosphatase dephosphorylates PGP to form phosphatidylglycerol (PG). Last, cardiolipin synthase catalyzes the synthesis of cardiolipin by transferring a phosphatidyl group from a second CDP-diacylglycerol to PG. It requires a divalent metal cation cofactor.

References:
PMID 3027100, PMID 3755721, PMID 3015943, PMID 1721057, PMID 16682971, PMID 16141072